AGORA2 Citrobacter freundii GTC 09629: Valine, leucine, and isoleucine metabolism
Organism: Citrobacter freundii GTC 09629
35 reactions and 44 genes.

reaction | equation | compartment | EC | gene rule | PMID
acyl-CoA dehydrogenase (Isobutiryl-CoA) | 2 isobutyryl-CoA(4-) + O2 -> 2 2-Methylprop-2-enoyl-CoA + 2 H2O | cytosol | 1.3.8.1 | H922_RS06930 | -
L-2-aminohexanedioate:L-cysteine:L-valine ligase (AMP-forming, valine-inverting) | L-2-aminoadipate(1-) + 3 ATP + L-cysteine + H2O + L-valine <-> 3 AMP + delta(L-2-Aminoadipyl)-L-cysteinyl-D-valine + 3 H+ + 3 Diphosphate | cytosol | - | gshB | -
(2S)-alpha-Leucine 2,3-aminomutase | L-leucine <-> (3R)-beta-Leucine | cytosol | - | H922_RS11825 | -
dihydroxy-acid dehydratase (2,3-dihydroxy-3-methylbutanoate) | (R)-2,3-Dihydroxy-3-methylbutanoate -> 3-methyl-2-oxobutanoate + H2O | cytosol | 4.2.1.9 | 1297584.3.68.peg | -
3-methyl-2-oxobutanoate synthase | 3-Carboxy-3-hydroxy-4-methylpentanoate + CoA + H+ <-> 3-methyl-2-oxobutanoate + Acetyl-CoA + H2O | cytosol | 2.3.3.13, 4.1.3.12 | 1297584.3.194.peg | -
Valine Transaminase | 2-Oxoglutarate + L-valine <-> 3-methyl-2-oxobutanoate + L-glutamate | cytosol | 2.6.1.42, 2.6.1.6 | 1297584.3.69_18.peg | -
Valine-pyruvate aminotransferase, reversible | Pyruvate + L-valine <-> 3-methyl-2-oxobutanoate + L-alanine | cytosol | 2.6.1.66 | 1297584.3.1592.peg | -
Isoleucine Transaminase | 2-Oxoglutarate + L-isoleucine <-> 3-methyl-2-oxopentanoate + L-glutamate | cytosol | 2.6.1.42 | 1297584.3.69_18.peg | -
2-oxoisovalerate dehydrogenase (acylating; 3-methyl-2-oxopentanoate) | 3-methyl-2-oxopentanoate + CoA + NAD+ -> 2-methylbutanoyl-CoA(4-) + CO2 + NADH | cytosol | 1.2.1.25 | - | -
(S)-2-methylbutanoyl-CoA:oxygen 2,3-oxidoreductase | 2 2-methylbutanoyl-CoA(4-) + O2 -> 2 2-methylcrotonoyl-CoA(4-) + 2 H2O | cytosol | 1.3.8.1 | H922_RS06930 | -
Leucine Transaminase | 2-Oxoglutarate + L-leucine <-> 4-methyl-2-oxopentanoate + L-glutamate | cytosol | 2.6.1.42, 2.6.1.6, 2.6.1.67 | 1297584.3.69_18.peg | -
2-oxoisovalerate dehydrogenase (acylating; 4-methyl-2-oxopentaoate) | 4-methyl-2-oxopentanoate + CoA + NAD+ <-> CO2 + Isovaleryl-CoA + NADH | cytosol | 1.2.1.25 | - | -
3 hydroxyisobutyrate dehydrogenase | 3-hydroxy-2-methylpropanoate + NAD+ -> 2-methyl-3-oxopropanoate + H+ + NADH | cytosol | 1.1.1.31 | H922_RS23680 or H922_RS21485 or H922_RS11490 or WP_003030837.1 | -
(2R,3S)-3-methylmalate:NAD+ oxidoreductase | D-erythro-3-Methylmalate + NAD+ -> 2-Oxobutanoate + CO2 + NADH | cytosol | - | 1297584.3.195.peg | -
(S)-2-Aceto-2-hydroxybutanoate pyruvate-lyase (carboxylating) | 2-Oxobutanoate + Hydroxy ethyl Thiamin diphosphate <-> (S)-2-Aceto-2-hydroxybutanoate + Thiamine diphosphate | cytosol | 2.2.1.6 | 1297584.3.1462_6.peg or 1297584.3.1463_7.peg or 1297584.3.191_7.peg or 1297584.3.192_6.peg or 1297584.3.70_7.peg or 1297584.3.71_6.peg | -
(S)-2-Aceto-2-hydroxybutanoate isomerase | (S)-2-Aceto-2-hydroxybutanoate <-> (R)-3-Hydroxy-3-methyl-2-oxopentanoate | cytosol | 1.1.1.86, 5.4.99.3 | (H922_RS23360 or ilvC) or (ilvC or H922_RS23360) | -
(R)-2,3-Dihydroxy-3-methylpentanoate:NADP+ oxidoreductase | (R)-2,3-Dihydroxy-3-methylpentanoate + NADP+ <-> (R)-3-Hydroxy-3-methyl-2-oxopentanoate + H+ + NADPH | cytosol | 1.1.1.86 | (ilvC or H922_RS23360) or (H922_RS23360 or ilvC) | -
ketol-acid reductoisomerase (2-Acetolactate) | (S)-2-Aceto-2-hydroxybutanoate + H+ + NADPH <-> (R)-2,3-Dihydroxy-3-methylpentanoate + NADP+ | cytosol | 1.1.1.86 | 1297584.3.64.peg | -
Dihydroxy-acid dehydratase (2,3-dihydroxy-3-methylpentanoate) | (R)-2,3-Dihydroxy-3-methylpentanoate -> 3-methyl-2-oxopentanoate + H2O | cytosol | 4.2.1.9 | 1297584.3.68.peg | -
pyruvatethiamin diphosphate acetaldehydetransferase | H+ + Pyruvate + Thiamine diphosphate -> CO2 + Hydroxy ethyl Thiamin diphosphate | cytosol | 2.2.1.6 | H922_RS11300 or ((H922_RS23325 or H922_RS16495 or H922_RS22710) and (H922_RS16490 or H922_RS23330 or H922_RS22715 or WP_003018797.1)) or H922_RS22890 or WP_003023911.1 or H922_RS11300 | -
2-Acetolactate pyruvate-lyase (carboxylating) | (S)-2-Acetolactate + Thiamine diphosphate <-> Hydroxy ethyl Thiamin diphosphate + Pyruvate | cytosol | 2.2.1.6 | 1297584.3.1462_6.peg or 1297584.3.1463_7.peg or 1297584.3.191_7.peg or 1297584.3.192_6.peg or 1297584.3.70_7.peg or 1297584.3.71_6.peg | -
acetolactate synthase | H+ + 2 Pyruvate -> (S)-2-Acetolactate + CO2 | cytosol | 2.2.1.6 | WP_003023911.1 | -
(S)-2-Acetolactate isomerase | (S)-2-Acetolactate <-> 2-Oxo-3-hydroxyisovalerate | cytosol | 5.4.99.3, 1.1.1.86 | 1297584.3.64.peg | -
ketol-acid reductoisomerase (2,3-dihydroxy-3-methylbutanoate) | (R)-2,3-Dihydroxy-3-methylbutanoate + NADP+ <-> 2-Oxo-3-hydroxyisovalerate + H+ + NADPH | cytosol | 1.1.1.86 | 1297584.3.64.peg | -
ketol-acid reductoisomerase (2,3-dihydroxy-3-methylbutanoate) | (R)-2,3-Dihydroxy-3-methylbutanoate + NADP+ <-> (S)-2-Acetolactate + H+ + NADPH | cytosol | 1.1.1.86 | 1297584.3.64.peg | -
Lipoamide synthase | S-Acetyldihydrolipoamide + Thiamine diphosphate -> Hydroxy ethyl Thiamin diphosphate + lipoamide | cytosol | 1.2.4.1 | H922_RS22890 | -
3-isopropylmalate dehydrogenase (EC 1.1.1.85) | 3-Carboxy-2-hydroxy-4-methylpentanoate + NAD+ <-> 3-Carboxy-4-methyl-2-oxopentanoate + H+ + NADH | cytosol | 1.1.1.85 | 1297584.3.195.peg | -
2-Oxo-4-methyl-3-carboxypentanoate decarboxylation | 3-Carboxy-4-methyl-2-oxopentanoate + H+ -> 4-methyl-2-oxopentanoate + CO2 | cytosol | 1.1.1.85 | - | -
3-isopropylmalate dehydratase | 3-Carboxy-2-hydroxy-4-methylpentanoate <-> 2-Isopropylmaleate + H2O | cytosol | 4.2.1.33 | 1297584.3.196_15.peg or 1297584.3.197_16.peg | -
2-isopropylmalate hydratase | 2-Isopropylmaleate + H2O <-> 3-Carboxy-3-hydroxy-4-methylpentanoate | cytosol | 4.2.1.33 | 1297584.3.196_15.peg or 1297584.3.197_16.peg | -
2-Methylacetyl-CoA thiolase | 2-methylacetoacetyl-CoA(4-) + CoA -> Acetyl-CoA + Propanoyl-CoA | cytosol | 2.3.1.16 | WP_003028183.1 or H922_RS09500 or H922_RS21490 or H922_RS23675 or H922_RS11485 or fadA | -
Methylmalonyl Coenzyme A Decarboxylase | H+ + (S)-methylmalonyl-CoA(5-) -> CO2 + Propanoyl-CoA | cytosol | 4.1.1.9 | H922_RS12970 or scpB | -
(2R,3S)-2-methylmalyl-CoA hydro-lyase (2-methylfumaryl-CoA-forming) | L-erythro-3-Methylmalyl-CoA <-> H2O + H+ + Mesaconyl-CoA | cytosol | - | H922_RS23680 or H922_RS11490 | -
methylmalonate-semialdehyde dehydrogenase (propanol) | CoA + NAD+ + Propanal -> H+ + NADH + Propanoyl-CoA | cytosol | 1.2.1.27 | H922_RS09190 | -
3-oxoacid CoA-transferase (Succinyl-CoA: acetoacetate) | Acetoacetate + Succinyl-CoA -> Acetoacetyl-CoA + Succinate | cytosol | 2.8.3.5 | H922_RS21495 or H922_RS21500 | -